Cardiolipin Biosynthesis CL(i-13:0/a-21:0/i-18:0/18:2(9Z,11Z))[rac] (SMP0425056)

Organism: Mus musculus
Category: Metabolite Pathway / Metabolic

Description:
Cardiolipin (CL) is an important component of the inner mitochondrial membrane where it constitutes about 20% of the total lipid composition. It is essential for the optimal function of numerous enzymes that are involved in mitochondrial energy metabolism (Wikipedia). Cardiolipin biosynthesis occurs mainly in the mitochondria, but there also exists an alternative synthesis route for CDP-diacylglycerol that takes place in the endoplasmic reticulum. This second route may supplement this pathway. All membrane-localized enzymes are coloured dark green in the image. First, dihydroxyacetone phosphate (or glycerone phosphate) from glycolysis is used by the cytosolic enzyme glycerol-3-phosphate dehydrogenase [NAD(+)] to synthesize sn-glycerol 3-phosphate. Second, the mitochondrial outer membrane enzyme glycerol-3-phosphate acyltransferase esterifies an acyl-group to the sn-1 position of sn-glycerol 3-phosphate to form 1-acyl-sn-glycerol 3-phosphate (lysophosphatidic acid or LPA). Third, the enzyme 1-acyl-sn-glycerol-3-phosphate acyltransferase converts LPA into phosphatidic acid (PA or 1,2-diacyl-sn-glycerol 3-phosphate) by esterifying an acyl-group to the sn-2 position of the glycerol backbone. PA is then transferred to the inner mitochondrial membrane to continue cardiolipin synthesis. Fourth, magnesium-dependent phosphatidate cytidylyltransferase catalyzes the conversion of PA into CDP-diacylglycerol. Fifth, CDP-diacylglycerol--glycerol-3-phosphate 3-phosphatidyltransferase synthesizes phosphatidylglycerophosphate (PGP). Sixth, phosphatidylglycerophosphatase and protein-tyrosine phosphatase dephosphorylates PGP to form phosphatidylglycerol (PG). Last, cardiolipin synthase catalyzes the synthesis of cardiolipin by transferring a phosphatidyl group from a second CDP-diacylglycerol to PG. It requires a divalent metal cation cofactor.

References:
PMID 3027100, PMID 3755721, PMID 3015943, PMID 1721057, PMID 16682971, PMID 16141072